Propanoate metabolism in an organism or community that the file does not name
Subsystem of 2015_07_07_model (marichards/methanococcus), a genome-scale metabolic model of an organism or community that the file does not name. It holds 4 reactions and 1 gene.
The model file names no subsystems; reactions are grouped by the subsystem or pathway that their identifiers have in BiGG, VMH, KEGG or MetaCyc, so a group may be only a fragment of its pathway.

1. Propinol adenylate:CoA ligase (AMP-forming) (rxn00675_c0), EC 6.2.1.1, 6.2.1.17
   CoA + Propionyladenylate -> AMP + Propionyl-CoA  (cytosol)
   Genes: mmp0148
   KEGG R00926

2. Propanoate:CoA ligase (ADP-forming) (rxn00669_c0), EC 6.2.1.13
   CoA + ATP + Propionate <-> Phosphate + ADP + Propionyl-CoA  (cytosol)
   Genes: mmp0148
   KEGG R00920

3. Propanoate:CoA ligase (AMP-forming) (rxn00986_c0), EC 6.2.1.1, 6.2.1.17
   PPi + Propionyladenylate -> H + ATP + Propionate  (cytosol)
   Genes: mmp0148
   KEGG R01354

4. Malonyl-CoA:pyruvate carboxyltransferase (rxn00258_c0), EC 2.1.3.1
   Acetyl-CoA + Oxaloacetate -> Pyruvate + Malonyl-CoA  (cytosol)
   KEGG R00353